One subsystem of Andres (Talon-Jost/SynCom), a genome-scale metabolic model of an organism or community that the file does not name: 49 reactions and 3 genes.

reaction | equation | compartment | EC | gene rule | PMID
UTP:alpha-D-glucose-1-phosphate uridylyltransferase | UTP + Glucose-1-phosphate <=> PPi + UDP-glucose | cytosol | 2.7.7.64, 2.7.7.9 | gnl_DSMZ_unitig_0_quiver_consensus_3958141_3957332 | -
CTP:phosphatidate cytidyltransferase | CTP + 1,2-diacyl-sn-glycerol 3-phosphate <=> PPi + H+ + CDP-diacylglycerol | cytosol | 2.7.7.41 | gnl_DSMZ_unitig_0_quiver_consensus_1330159_1330935 | -
CDPdiacylglycerol:sn-glycerol-3-phosphate 3-phosphatidyltransferase | Glycerol-3-phosphate + CDP-diacylglycerol <=> CMP + Phosphatidylglycerophosphate | cytosol | 2.7.8.5 | gnl_DSMZ_unitig_0_quiver_consensus_4118255_4117698 | -
Phosphatidylglycerophosphate phosphohydrolase | H2O + Phosphatidylglycerophosphate => Phosphate + H+ + Phosphatidylglycerol | cytosol | 3.1.3.27 | - | -
Phosphatidylglycerol phosphate phosphatase (Ecoli) | H2O + Phosphatidylglycerophosphate => Phosphate + H+ + Phospatidylglycerol (Ecoli) | cytosol | 3.1.3.27 | - | -
CDP-diacylglycerol synthetase (n-C12:0) | CTP + 1,2-didodecanoyl-sn-glycerol 3-phosphate => PPi + H+ + CDP-1,2-didodecanoylglycerol | cytosol | 2.7.7.41 | gnl_DSMZ_unitig_0_quiver_consensus_1330159_1330935 | -
Phosphatidylglycerol synthase (n-C12:0) | Glycerol-3-phosphate + CDP-1,2-didodecanoylglycerol => CMP + Phosphatidylglycerophosphate didodecanoyl | cytosol | 2.7.8.5 | gnl_DSMZ_unitig_0_quiver_consensus_4118255_4117698 | -
phosphatidylglycerol phosphate phosphatase (n-C14:0) | H2O + Phosphatidylglycerophosphate didodecanoyl => Phosphate + H+ + Phosphatidylglycerol didodecanoyl | cytosol | 3.1.3.27 | - | -
CDP-diacylglycerol synthetase (n-C14:0) | CTP + 1,2-ditetradecanoyl-sn-glycerol 3-phosphate => PPi + H+ + CDP-1,2-ditetradecanoylglycerol | cytosol | 2.7.7.41 | gnl_DSMZ_unitig_0_quiver_consensus_1330159_1330935 | -
Phosphatidylglycerol synthase (n-C14:0) | Glycerol-3-phosphate + CDP-1,2-ditetradecanoylglycerol => CMP + Phosphatidylglycerophosphate ditetradecanoyl | cytosol | 2.7.8.5 | gnl_DSMZ_unitig_0_quiver_consensus_4118255_4117698 | -
phosphatidylglycerol phosphate phosphatase (n-C14:0) | H2O + Phosphatidylglycerophosphate ditetradecanoyl => Phosphate + H+ + Phosphatidylglycerol ditetradecanoyl | cytosol | 3.1.3.27 | - | -
CDP-diacylglycerol synthetase (n-C14:1) | CTP + 1,2-ditetradec-7-enoyl-sn-glycerol 3-phosphate => PPi + H+ + CDP-1,2-ditetradec-7-enoylglycerol | cytosol | 2.7.7.41 | gnl_DSMZ_unitig_0_quiver_consensus_1330159_1330935 | -
Phosphatidylglycerol synthase (n-C14:1) | Glycerol-3-phosphate + CDP-1,2-ditetradec-7-enoylglycerol => CMP + Phosphatidylglycerophosphate ditetradec-7-enoyl | cytosol | 2.7.8.5 | gnl_DSMZ_unitig_0_quiver_consensus_4118255_4117698 | -
phosphatidylglycerol phosphate phosphatase (n-C14:1) | H2O + Phosphatidylglycerophosphate ditetradec-7-enoyl => Phosphate + H+ + Phosphatidylglycerol ditetradec-7-enoyl | cytosol | 3.1.3.27 | - | -
CDP-diacylglycerol synthetase (n-C16:0) | CTP + 1,2-dihexadecanoyl-sn-glycerol 3-phosphate => PPi + H+ + CDP-1,2-dihexadecanoylglycerol | cytosol | 2.7.7.41 | gnl_DSMZ_unitig_0_quiver_consensus_1330159_1330935 | -
Phosphatidylglycerol synthase (n-C16:0) | Glycerol-3-phosphate + CDP-1,2-dihexadecanoylglycerol => CMP + Phosphatidylglycerophosphate dihexadecanoyl | cytosol | 2.7.8.5 | gnl_DSMZ_unitig_0_quiver_consensus_4118255_4117698 | -
phosphatidylglycerol phosphate phosphatase (n-C16:0) | H2O + Phosphatidylglycerophosphate dihexadecanoyl => Phosphate + H+ + Phosphatidylglycerol dihexadecanoyl | cytosol | 3.1.3.27 | - | -
CDP-diacylglycerol synthetase (n-C16:1) | CTP + 1,2-dihexadec-9-enoyl-sn-glycerol 3-phosphate => PPi + H+ + CDP-1,2-dihexadec-9-enoylglycerol | cytosol | 2.7.7.41 | gnl_DSMZ_unitig_0_quiver_consensus_1330159_1330935 | -
Phosphatidylglycerol synthase (n-C16:1) | Glycerol-3-phosphate + CDP-1,2-dihexadec-9-enoylglycerol => CMP + Phosphatidylglycerophosphate dihexadec-9-enoyl | cytosol | 2.7.8.5 | gnl_DSMZ_unitig_0_quiver_consensus_4118255_4117698 | -
phosphatidylglycerol phosphate phosphatase (n-C16:1) | H2O + Phosphatidylglycerophosphate dihexadec-9-enoyl => Phosphate + H+ + Phosphatidylglycerol dihexadec-9-enoyl | cytosol | 3.1.3.27 | - | -
CDP-diacylglycerol synthetase (n-C18:0) | CTP + 1,2-dioctadecanoyl-sn-glycerol 3-phosphate => PPi + H+ + CDP-1,2-dioctadecanoylglycerol | cytosol | 2.7.7.41 | gnl_DSMZ_unitig_0_quiver_consensus_1330159_1330935 | -
Phosphatidylglycerol synthase (n-C18:0) | Glycerol-3-phosphate + CDP-1,2-dioctadecanoylglycerol => CMP + Phosphatidylglycerophosphate dioctadecanoyl | cytosol | 2.7.8.5 | gnl_DSMZ_unitig_0_quiver_consensus_4118255_4117698 | -
phosphatidylglycerol phosphate phosphatase (n-C18:0) | H2O + Phosphatidylglycerophosphate dioctadecanoyl => Phosphate + H+ + Phosphatidylglycerol dioctadecanoyl | cytosol | 3.1.3.27 | - | -
CDP-diacylglycerol synthetase (n-C18:1) | CTP + 1,2-dioctadec-11-enoyl-sn-glycerol 3-phosphate => PPi + H+ + CDP-1,2-dioctadec-11-enoylglycerol | cytosol | 2.7.7.41 | gnl_DSMZ_unitig_0_quiver_consensus_1330159_1330935 | -
Phosphatidylglycerol synthase (n-C18:1) | Glycerol-3-phosphate + CDP-1,2-dioctadec-11-enoylglycerol => CMP + Phosphatidylglycerophosphate dioctadec-11-enoyl | cytosol | 2.7.8.5 | gnl_DSMZ_unitig_0_quiver_consensus_4118255_4117698 | -
phosphatidylglycerol phosphate phosphatase (n-C18:1) | H2O + Phosphatidylglycerophosphate dioctadec-11-enoyl => Phosphate + H+ + Phosphatidylglycerol dioctadec-11-enoyl | cytosol | 3.1.3.27 | - | -
isoheptadecanoyl-phosphatidate cytidylyltransferase | CTP + 1,2-diisoheptadecanoyl-sn-glycerol 3-phosphate <=> PPi + H+ + CDP-1,2-diisoheptadecanoylglycerol | cytosol | 2.7.7.41 | gnl_DSMZ_unitig_0_quiver_consensus_1330159_1330935 | -
isoheptadecanoyl-CDPdiacylglycerol:sn-glycerol-3-phosphate 3-phosphatidyltransferase | Glycerol-3-phosphate + CDP-1,2-diisoheptadecanoylglycerol <=> CMP + Diisoheptadecanoylphosphatidylglycerophosphate | cytosol | 2.7.8.5 | gnl_DSMZ_unitig_0_quiver_consensus_4118255_4117698 | -
isoheptadecanoyl-Phosphatidylglycerophosphate phosphohydrolase | H2O + Diisoheptadecanoylphosphatidylglycerophosphate => Phosphate + H+ + Diisoheptadecanoylphosphatidylglycerol | cytosol | 3.1.3.27 | - | -
anteisoheptadecanoyl-phosphatidate cytidylyltransferase | CTP + 1,2-dianteisoheptadecanoyl-sn-glycerol 3-phosphate <=> PPi + H+ + CDP-1,2-dianteisoheptadecanoylglycerol | cytosol | 2.7.7.41 | gnl_DSMZ_unitig_0_quiver_consensus_1330159_1330935 | -
anteisoheptadecanoyl-CDPdiacylglycerol:sn-glycerol-3-phosphate 3-phosphatidyltransferase | Glycerol-3-phosphate + CDP-1,2-dianteisoheptadecanoylglycerol <=> CMP + Dianteisoheptadecanoylphosphatidylglycerophosphate | cytosol | 2.7.8.5 | gnl_DSMZ_unitig_0_quiver_consensus_4118255_4117698 | -
anteisoheptadecanoyl-Phosphatidylglycerophosphate phosphohydrolase | H2O + Dianteisoheptadecanoylphosphatidylglycerophosphate => Phosphate + H+ + Dianteisoheptadecanoylphosphatidylglycerol | cytosol | 3.1.3.27 | - | -
isotetradecanoyl-phosphatidate cytidylyltransferase | CTP + 1,2-diisotetradecanoyl-sn-glycerol 3-phosphate <=> PPi + H+ + CDP-1,2-diisotetradecanoylglycerol | cytosol | 2.7.7.41 | gnl_DSMZ_unitig_0_quiver_consensus_1330159_1330935 | -
isotetradecanoyl-CDPdiacylglycerol:sn-glycerol-3-phosphate 3-phosphatidyltransferase | Glycerol-3-phosphate + CDP-1,2-diisotetradecanoylglycerol <=> CMP + Diisotetradecanoylphosphatidylglycerophosphate | cytosol | 2.7.8.5 | gnl_DSMZ_unitig_0_quiver_consensus_4118255_4117698 | -
isotetradecanoyl-Phosphatidylglycerophosphate phosphohydrolase | H2O + Diisotetradecanoylphosphatidylglycerophosphate => Phosphate + H+ + Diisotetradecanoylphosphatidylglycerol | cytosol | 3.1.3.27 | - | -
isopentadecanoyl-phosphatidate cytidylyltransferase | CTP + 1,2-diisopentadecanoyl-sn-glycerol 3-phosphate <=> PPi + H+ + CDP-1,2-diisopentadecanoylglycerol | cytosol | 2.7.7.41 | gnl_DSMZ_unitig_0_quiver_consensus_1330159_1330935 | -
isopentadecanoyl-CDPdiacylglycerol:sn-glycerol-3-phosphate 3-phosphatidyltransferase | Glycerol-3-phosphate + CDP-1,2-diisopentadecanoylglycerol <=> CMP + Diisopentadecanoylphosphatidylglycerophosphate | cytosol | 2.7.8.5 | gnl_DSMZ_unitig_0_quiver_consensus_4118255_4117698 | -
isopentadecanoyl-Phosphatidylglycerophosphate phosphohydrolase | H2O + Diisopentadecanoylphosphatidylglycerophosphate => Phosphate + H+ + Diisopentadecanoylphosphatidylglycerol | cytosol | 3.1.3.27 | - | -
anteisopentadecanoyl-phosphatidate cytidylyltransferase | CTP + 1,2-dianteisopentadecanoyl-sn-glycerol 3-phosphate <=> PPi + H+ + CDP-1,2-dianteisopentadecanoylglycerol | cytosol | 2.7.7.41 | gnl_DSMZ_unitig_0_quiver_consensus_1330159_1330935 | -
anteisopentadecanoyl-CDPdiacylglycerol:sn-glycerol-3-phosphate 3-phosphatidyltransferase | Glycerol-3-phosphate + CDP-1,2-dianteisopentadecanoylglycerol <=> CMP + Dianteisopentadecanoylphosphatidylglycerophosphate | cytosol | 2.7.8.5 | gnl_DSMZ_unitig_0_quiver_consensus_4118255_4117698 | -
anteisopentadecanoyl-Phosphatidylglycerophosphate phosphohydrolase | H2O + Dianteisopentadecanoylphosphatidylglycerophosphate => Phosphate + H+ + Dianteisopentadecanoylphosphatidylglycerol | cytosol | 3.1.3.27 | - | -
isohexadecanoyl-phosphatidate cytidylyltransferase | CTP + 1,2-diisohexadecanoyl-sn-glycerol 3-phosphate <=> PPi + H+ + CDP-1,2-diisohexadecanoylglycerol | cytosol | 2.7.7.41 | gnl_DSMZ_unitig_0_quiver_consensus_1330159_1330935 | -
isohexadecanoyl-CDPdiacylglycerol:sn-glycerol-3-phosphate 3-phosphatidyltransferase | Glycerol-3-phosphate + CDP-1,2-diisohexadecanoylglycerol <=> CMP + Diisohexadecanoylphosphatidylglycerophosphate | cytosol | 2.7.8.5 | gnl_DSMZ_unitig_0_quiver_consensus_4118255_4117698 | -
isohexadecanoyl-Phosphatidylglycerophosphate phosphohydrolase | H2O + Diisohexadecanoylphosphatidylglycerophosphate => Phosphate + H+ + Diisohexadecanoylphosphatidylglycerol | cytosol | 3.1.3.27 | - | -
CDP-2-O-(3'-hydroxy)geranyl-3-O-geranyl-sn-glycerol synthase | CTP + 2-O-(3’-hydroxy)geranyl-3-O-geranyl-sn-glycerol => PPi + CDP-2-O-(3’-hydroxy)geranyl-3-O-geranyl-sn-glycerol | cytosol | 2.7.7.41 | gnl_DSMZ_unitig_0_quiver_consensus_1330159_1330935 | -
PGP phosphatase | H2O + phosphatidylglycerolphosphate (1-oleoyl, 2-palmitoyl) => Phosphate + (2S)-2,3-dihydroxypropyl (2R)-2-(hexadecanoyloxy)-3-[(9Z)-octadec-9-enoyloxy]propyl phosphate | cytosol | 3.1.3.27 | - | -
phosphatidylglycerol phosphatase | H2O + phosphatidylglycerolphosphate (1,2-di-stearoyl) => Phosphate + phosphatidylglycerol (dioctadecanoyl, n-C18:0) | cytosol | 3.1.3.27 | - | -
phosphatidylglycerol phosphatase | H2O + 1,2-dipalmitoyl-phosphatidylglycerol-phosphate => Phosphate + (2R)-2,3-bis(hexadecanoyloxy)propyl (2S)-2,3-dihydroxypropyl phosphate | cytosol | 3.1.3.27 | - | -
phosphatidylglycerol phosphatase | H2O + Phosphatidylglycerophosphate (dihexadec-9-enoyl, n-C16:1) => Phosphate + phosphatidylglycerol (dihexadec-9-enoyl, n-C16:1) | cytosol | 3.1.3.27 | - | -

Subsystem: type I lipoteichoic acid biosynthesis (S. aureus)